L-valine degradation I in an organism or community that the file does not name
Subsystem of Rectum.out.p_ctg.gfa.seq.fa.len.circular.fa.058 (ParkinsonLab/ChickenGIT_modeling), a genome-scale metabolic model of an organism or community that the file does not name. It holds 3 reactions and 1 gene.

1. 2-Methyl-3-oxopropanoate:NAD+ oxidoreductase (CoA-propanoylating) (rxn00671_c0), EC 1.2.1.27
   NAD + CoA + 3-Oxo-2-methylpropanoate => NADH + CO2 + Propionyl-CoA  (cytosol)
   Genes: Rectum_out_p_ctg_gfa_seq_fa_len_circular_595350_596777
   KEGG R00922; MetaNetX MNXR101662

2. 3-Oxopropanoate:NAD+ oxidoreductase (decarboxylating, CoA-acetylating) (rxn02424_c0), EC 1.2.1.27
   H2O + NAD + CoA + 3-Oxo-2-methylpropanoate => H+ + NADH + H2CO3 + Propionyl-CoA  (cytosol)
   Genes: Rectum_out_p_ctg_gfa_seq_fa_len_circular_595350_596777

3. (S)-Methylmalonate semialdehyde:NAD+ oxidoreductase (CoA-propanoylating) (rxn15094_c0), EC 1.2.1.27
   NAD + CoA + (2S)-2-methyl-3-oxopropanoate => NADH + CO2 + Propionyl-CoA  (cytosol)
   Genes: Rectum_out_p_ctg_gfa_seq_fa_len_circular_595350_596777